Klebsiella_1 (cgj-tang/MAMBO_MCMC_run): Butanoate metabolism
Organism: an organism or community that the file does not name
4 reactions and 4 genes.
The model file names no subsystems; reactions are grouped by the subsystem or pathway that their identifiers have in BiGG, VMH, KEGG or MetaCyc, so a group may be only a fragment of its pathway.

1. Malate NAD oxidoreductase decarboxylating (rxn00160_c0), EC 1.1.1.83
   NAD + D-Malate => NADH + CO2 + Pyruvate  (cytosol_0)
   Genes: ((kb|g.2716.peg.2996) or (kb|g.2716.peg.2322)) and ((kb|g.2716.peg.2996) or (kb|g.2716.peg.2322))

2. Acetoacetate:CoA ligase (AMP-forming) (rxn00988_c0), EC 6.2.1.16
   ATP + CoA + H+ + Acetoacetate => PPi + AMP + Acetoacetyl-CoA  (cytosol_0)
   Genes: (kb|g.2716.peg.644) and unknown gene

3. R Butane 2 3 diol NAD oxidoreductase (rxn02112_c0), EC 1.1.1.4
   NAD + BDOH <=> NADH + H+ + ACTN  (cytosol_0)
   Genes: kb|g.2716.peg.1457

4. Acetoin:NAD+ oxidoreductase (rxn01685_c0), EC 1.1.1.-, 1.1.1.304, 1.1.1.5
   NAD + ACTN <=> NADH + H+ + DTYL  (cytosol_0)
   Genes: kb|g.2716.peg.1457